E. coli iJR904 (bioasp/meneco-pp): Transport
Organism: an organism or community that the file does not name
76 reactions.
The model file names no subsystems; reactions are grouped by the subsystem or pathway that their identifiers have in BiGG, VMH, KEGG or MetaCyc, so a group may be only a fragment of its pathway.

1. N-Acetyl-D-glucosamine transport via PEP:Pyr PTS
   N-Acetyl-D-glucosamine [extraorganism] + Phosphoenolpyruvate [cytosol] → Pyruvate [cytosol] + N-Acetyl-D-glucosamine 6-phosphate [cytosol]

2. Adenosine transport in via proton symport
   Adenosine [extraorganism] + H+ [extraorganism] → H+ [cytosol] + Adenosine [cytosol]

3. ADNt2r
   Adenosine [extraorganism] + H+ [extraorganism] ⇌ H+ [cytosol] + Adenosine [cytosol]

4. L-alanine transport via ABC system
   ala-L [extraorganism] + ATP C10H12N5O13P3 [cytosol] + H2O [cytosol] → ADP C10H12N5O10P2 [cytosol] + H+ [cytosol] + ala-L [cytosol] + Phosphate [cytosol]

5. L-arabinose transport via proton symport
   arab-L [extraorganism] + H+ [extraorganism] ⇌ H+ [cytosol] + arab-L [cytosol]

6. L asparagine reversible transport via proton symport
   asn-L [extraorganism] + H+ [extraorganism] ⇌ H+ [cytosol] + asn-L [cytosol]

7. L-aspartate transport via ABC system, EC 3.6.3.21
   asp-L [extraorganism] + ATP C10H12N5O13P3 [cytosol] + H2O [cytosol] → ADP C10H12N5O10P2 [cytosol] + H+ [cytosol] + asp-L [cytosol] + Phosphate [cytosol]

8. Choline transport via ABC system
   ATP C10H12N5O13P3 [cytosol] + Choline C5H14NO [extraorganism] + H2O [cytosol] → Choline C5H14NO [cytosol] + ADP C10H12N5O10P2 [cytosol] + H+ [cytosol] + Phosphate [cytosol]

9. Cytosine transport in via proton symport
   Cytosine [extraorganism] + H+ [extraorganism] → H+ [cytosol] + Cytosine [cytosol]

10. L-cysteine transport via ABC system, EC 3.6.3.21
   ATP C10H12N5O13P3 [cytosol] + cys-L [extraorganism] + H2O [cytosol] → ADP C10H12N5O10P2 [cytosol] + H+ [cytosol] + cys-L [cytosol] + Phosphate [cytosol]

11. Cytidine transport in via proton symport
   Cytidine [extraorganism] + H+ [extraorganism] → H+ [cytosol] + Cytidine [cytosol]

12. D-alanine transport via proton symport
   ala-D [extraorganism] + H+ [extraorganism] ⇌ H+ [cytosol] + ala-D [cytosol]

13. Dihydroxyacetone transport via facilitated diffusion
   Dihydroxyacetone [extraorganism] ⇌ Dihydroxyacetone [cytosol]

14. Iron (II) transport via ABC system
   ATP C10H12N5O13P3 [cytosol] + Fe2+ [extraorganism] + H2O [cytosol] → ADP C10H12N5O10P2 [cytosol] + H+ [cytosol] + Phosphate [cytosol] + Fe2+ [cytosol]

15. D-fructose transport via PEP:Pyr PTS
   D-Fructose [extraorganism] + Phosphoenolpyruvate [cytosol] → Pyruvate [cytosol] + D-Fructose 1-phosphate [cytosol]

16. Glucose-6-phosphate transport via phosphate antiport
   D-Glucose 6-phosphate [extraorganism] + 2 Phosphate [cytosol] → 2 Phosphate [extraorganism] + D-Glucose 6-phosphate [cytosol]

17. D-galactonate transport via proton symport, reversible
   galctn-D [extraorganism] + H+ [extraorganism] ⇌ galctn-D [cytosol] + H+ [cytosol]

18. D-galacturonate transport via proton symport, reversible
   D-Galacturonate [extraorganism] + H+ [extraorganism] ⇌ D-Galacturonate [cytosol] + H+ [cytosol]

19. D-galactose transport via ABC system, EC 3.6.3.17
   ATP C10H12N5O13P3 [cytosol] + D-Galactose [extraorganism] + H2O [cytosol] → ADP C10H12N5O10P2 [cytosol] + H+ [cytosol] + D-Galactose [cytosol] + Phosphate [cytosol]

20. D galactose transport in via proton symport
   D-Galactose [extraorganism] + H+ [extraorganism] → H+ [cytosol] + D-Galactose [cytosol]

21. D-glucosamine transport via PEP:Pyr PTS
   D-Glucosamine [extraorganism] + Phosphoenolpyruvate [cytosol] → Pyruvate [cytosol] + D-Glucosamine 6-phosphate [cytosol]

22. D-gluconate transport via proton symport, reversible
   D-Gluconate [extraorganism] + H+ [extraorganism] ⇌ H+ [cytosol] + D-Gluconate [cytosol]

23. D-glucuronate transport via proton symport, reversible
   D-Glucuronate [extraorganism] + H+ [extraorganism] ⇌ H+ [cytosol] + D-Glucuronate [cytosol]

24. D-glucose transport via PEP:Pyr PTS
   glc-D [extraorganism] + Phosphoenolpyruvate [cytosol] → Pyruvate [cytosol] + D-Glucose 6-phosphate [cytosol]

25. L-glutamine transport via ABC system, EC 3.6.3.21
   ATP C10H12N5O13P3 [cytosol] + gln-L [extraorganism] + H2O [cytosol] → ADP C10H12N5O10P2 [cytosol] + H+ [cytosol] + Phosphate [cytosol] + gln-L [cytosol]

26. L-glutamate transport via ABC system, EC 3.6.3.21
   ATP C10H12N5O13P3 [cytosol] + glu-L [extraorganism] + H2O [cytosol] → ADP C10H12N5O10P2 [cytosol] + H+ [cytosol] + glu-L [cytosol] + Phosphate [cytosol]

27. L glutamate transport via proton symport  reversible
   glu-L [extraorganism] + H+ [extraorganism] ⇌ H+ [cytosol] + glu-L [cytosol]

28. Na+/glutamate symport
   glu-L [extraorganism] + Sodium [extraorganism] → glu-L [cytosol] + Sodium [cytosol]

29. Glycine betaine transport via ABC system
   ATP C10H12N5O13P3 [cytosol] + Glycine betaine [extraorganism] + H2O [cytosol] → ADP C10H12N5O10P2 [cytosol] + H+ [cytosol] + Glycine betaine [cytosol] + Phosphate [cytosol]

30. Glycine betaine transport via proton symport, reversible
   Glycine betaine [extraorganism] + H+ [extraorganism] ⇌ H+ [cytosol] + Glycine betaine [cytosol]

31. Sn-Glycerol 3-phosphate transport via ABC system, EC 3.6.3.20
   ATP C10H12N5O13P3 [cytosol] + Glycerol 3-phosphate [extraorganism] + H2O [cytosol] → ADP C10H12N5O10P2 [cytosol] + H+ [cytosol] + Phosphate [cytosol] + Glycerol 3-phosphate [cytosol]

32. Glycerol-3-phosphate : phosphate antiporter
   Glycerol 3-phosphate [extraorganism] + Phosphate [cytosol] → Phosphate [extraorganism] + Glycerol 3-phosphate [cytosol]

33. Hexadecanoate transport via proton symport
   H+ [extraorganism] + Hexadecanoate (n-C16:0) [extraorganism] → H+ [cytosol] + Hexadecanoate (n-C16:0) [cytosol]

34. L-histidine transport via ABC system, EC 3.6.3.21
   ATP C10H12N5O13P3 [cytosol] + H2O [cytosol] + his-L [extraorganism] → ADP C10H12N5O10P2 [cytosol] + H+ [cytosol] + his-L [cytosol] + Phosphate [cytosol]

35. L histidine reversible transport via proton symport
   H+ [extraorganism] + his-L [extraorganism] ⇌ H+ [cytosol] + his-L [cytosol]

36. L-isoleucine transport via ABC system
   ATP C10H12N5O13P3 [cytosol] + H2O [cytosol] + ile-L [extraorganism] → ADP C10H12N5O10P2 [cytosol] + H+ [cytosol] + Phosphate [cytosol] + ile-L [cytosol]

37. L isoleucine reversible transport via proton symport
   H+ [extraorganism] + ile-L [extraorganism] ⇌ H+ [cytosol] + ile-L [cytosol]

38. Inosine transport in via proton symport
   H+ [extraorganism] + Inosine [extraorganism] → H+ [cytosol] + Inosine [cytosol]

39. INSt2r
   H+ [extraorganism] + Inosine [extraorganism] ⇌ H+ [cytosol] + Inosine [cytosol]

40. Potassium ABC transporter, EC 3.6.3.10, 3.6.3.12
   ATP C10H12N5O13P3 [cytosol] + H2O [cytosol] + Potassium [extraorganism] → ADP C10H12N5O10P2 [cytosol] + H+ [cytosol] + Phosphate [cytosol] + Potassium [cytosol]

41. L-leucine transport via ABC system
   ATP C10H12N5O13P3 [cytosol] + H2O [cytosol] + leu-L [extraorganism] → leu-L [cytosol] + ADP C10H12N5O10P2 [cytosol] + H+ [cytosol] + Phosphate [cytosol]

42. L leucine reversible transport via proton symport
   H+ [extraorganism] + leu-L [extraorganism] ⇌ leu-L [cytosol] + H+ [cytosol]

43. Maltohexaose transport via ABC system
   ATP C10H12N5O13P3 [cytosol] + H2O [cytosol] + Maltohexaose [extraorganism] → Maltohexaose [cytosol] + ADP C10H12N5O10P2 [cytosol] + H+ [cytosol] + Phosphate [cytosol]

44. Maltotriose transport via ABC system, EC 3.6.3
   ATP C10H12N5O13P3 [cytosol] + H2O [cytosol] + Maltotriose C18H32O16 [extraorganism] → ADP C10H12N5O10P2 [cytosol] + Maltotriose C18H32O16 [cytosol] + H+ [cytosol] + Phosphate [cytosol]

45. Maltose transport via ABC system, EC 3.6.3.19
   ATP C10H12N5O13P3 [cytosol] + H2O [cytosol] + Maltose C12H22O11 [extraorganism] → ADP C10H12N5O10P2 [cytosol] + H+ [cytosol] + Phosphate [cytosol] + Maltose C12H22O11 [cytosol]

46. Maltose transport via PEP:Pyr PTS
   Maltose C12H22O11 [extraorganism] + Phosphoenolpyruvate [cytosol] → Pyruvate [cytosol] + Maltose 6'-phosphate [cytosol]

47. D-mannose transport via PEP:Pyr PTS
   D-Mannose [extraorganism] + Phosphoenolpyruvate [cytosol] → Pyruvate [cytosol] + D-Mannose 6-phosphate [cytosol]

48. D-methionine transport via ABC system
   ATP C10H12N5O13P3 [cytosol] + H2O [cytosol] + met-D [extraorganism] → ADP C10H12N5O10P2 [cytosol] + H+ [cytosol] + Phosphate [cytosol] + met-D [cytosol]

49. L-methionine transport via ABC system
   ATP C10H12N5O13P3 [cytosol] + H2O [cytosol] + met-L [extraorganism] → ADP C10H12N5O10P2 [cytosol] + H+ [cytosol] + Phosphate [cytosol] + met-L [cytosol]

50. Mannitol transport via PEP:Pyr PTS
   D-Mannitol [extraorganism] + Phosphoenolpyruvate [cytosol] → Pyruvate [cytosol] + D-Mannitol 1-phosphate [cytosol]

51. Sodium proton antiporter (H:NA is 2)
   2 H+ [extraorganism] + Sodium [cytosol] → 2 H+ [cytosol] + Sodium [extraorganism]

52. Octadecanoate transport via proton symport
   H+ [extraorganism] + Octadecanoate (n-C18:0) [extraorganism] → H+ [cytosol] + Octadecanoate (n-C18:0) [cytosol]

53. L phenylalanine reversible transport via proton symport
   H+ [extraorganism] + phe-L [extraorganism] ⇌ H+ [cytosol] + phe-L [cytosol]

54. Phosphate transport via ABC system, EC 3.6.3.27
   ATP C10H12N5O13P3 [cytosol] + H2O [cytosol] + Phosphate [extraorganism] → ADP C10H12N5O10P2 [cytosol] + H+ [cytosol] + 2 Phosphate [cytosol]

55. L-proline transport via ABC system
   ATP C10H12N5O13P3 [cytosol] + H2O [cytosol] + pro-L [extraorganism] → ADP C10H12N5O10P2 [cytosol] + pro-L [cytosol] + H+ [cytosol] + Phosphate [cytosol]

56. Putrescine transport via ABC system, EC 3.6.3.31
   ATP C10H12N5O13P3 [cytosol] + H2O [cytosol] + Putrescine [extraorganism] → Putrescine [cytosol] + ADP C10H12N5O10P2 [cytosol] + H+ [cytosol] + Phosphate [cytosol]

57. D-ribose transport via ABC system, EC 3.6.3.17
   ATP C10H12N5O13P3 [cytosol] + H2O [cytosol] + rib-D [extraorganism] → ADP C10H12N5O10P2 [cytosol] + H+ [cytosol] + rib-D [cytosol] + Phosphate [cytosol]

58. L serine reversible transport via proton symport
   H+ [extraorganism] + ser-L [extraorganism] ⇌ H+ [cytosol] + ser-L [cytosol]

59. SUCCt2b
   H+ [cytosol] + Succinate [cytosol] → H+ [extraorganism] + Succinate [extraorganism]

60. Tartrate/succinate antiporter
   Succinate [cytosol] + tartr-L [extraorganism] ⇌ tartr-L [cytosol] + Succinate [extraorganism]

61. Sucrose transport via PEP:Pyr PTS
   Phosphoenolpyruvate [cytosol] + Sucrose C12H22O11 [extraorganism] → Pyruvate [cytosol] + Sucrose 6-phosphate [cytosol]

62. Sulfate transport via ABC system, EC 3.6.3.25
   ATP C10H12N5O13P3 [cytosol] + H2O [cytosol] + Sulfate [extraorganism] → ADP C10H12N5O10P2 [cytosol] + H+ [cytosol] + Sulfate [cytosol] + Phosphate [cytosol]

63. Taurine transport via ABC system, EC 3.6.3.36
   ATP C10H12N5O13P3 [cytosol] + H2O [cytosol] + Taurine C2H7NO3S [extraorganism] → ADP C10H12N5O10P2 [cytosol] + H+ [cytosol] + Taurine C2H7NO3S [cytosol] + Phosphate [cytosol]

64. Thymidine transport in via proton symport
   H+ [extraorganism] + Thymidine C10H14N2O5 [extraorganism] → Thymidine C10H14N2O5 [cytosol] + H+ [cytosol]

65. Thiamine transport via ABC system
   ATP C10H12N5O13P3 [cytosol] + H2O [cytosol] + Thiamin [extraorganism] → ADP C10H12N5O10P2 [cytosol] + H+ [cytosol] + Thiamin [cytosol] + Phosphate [cytosol]

66. Trehalose transport via PEP:Pyr PTS, EC 2.7.1.69
   Phosphoenolpyruvate [cytosol] + Trehalose [extraorganism] → Alpha,alpha'-Trehalose 6-phosphate [cytosol] + Pyruvate [cytosol]

67. Thiosulfate transport via ABC system, EC 3.6.3.25
   ATP C10H12N5O13P3 [cytosol] + H2O [cytosol] + Thiosulfate [extraorganism] → ADP C10H12N5O10P2 [cytosol] + H+ [cytosol] + Phosphate [cytosol] + Thiosulfate [cytosol]

68. L tyrosine reversible transport via proton symport
   H+ [extraorganism] + tyr-L [extraorganism] ⇌ tyr-L [cytosol] + H+ [cytosol]

69. Uracil transport in via proton symport
   H+ [extraorganism] + Uracil [extraorganism] → H+ [cytosol] + Uracil [cytosol]

70. L-valine transport via ABC system
   ATP C10H12N5O13P3 [cytosol] + H2O [cytosol] + val-L [extraorganism] → ADP C10H12N5O10P2 [cytosol] + H+ [cytosol] + val-L [cytosol] + Phosphate [cytosol]

71. L valine reversible transport via proton symport
   H+ [extraorganism] + val-L [extraorganism] ⇌ H+ [cytosol] + val-L [cytosol]

72. Xanthine transport in via proton symport
   H+ [extraorganism] + Xanthine [extraorganism] → H+ [cytosol] + Xanthine [cytosol]

73. D-xylose transport via ABC system
   ATP C10H12N5O13P3 [cytosol] + H2O [cytosol] + xyl-D [extraorganism] → ADP C10H12N5O10P2 [cytosol] + H+ [cytosol] + xyl-D [cytosol] + Phosphate [cytosol]

74. D-xylose transport in via proton symport
   H+ [extraorganism] + xyl-D [extraorganism] → H+ [cytosol] + xyl-D [cytosol]

75. Nitrite transport in via proton symport, reversible
   H+ [extraorganism] + Nitrite [extraorganism] ⇌ Nitrite [cytosol] + H+ [cytosol]

76. Nitrate transport in via nitrite antiport
   Nitrite [cytosol] + Nitrate [extraorganism] → Nitrate [cytosol] + Nitrite [extraorganism]